Phenylalanine, tyrosine and tryptophan biosynthesis in Malacoplasma penetrans HF-2
Subsystem of KBase model GCF_000011225.1, a genome-scale metabolic model of Malacoplasma penetrans HF-2. It holds 4 reactions.
The model file names no subsystems; reactions are grouped by the subsystem or pathway that their identifiers have in BiGG, VMH, KEGG or MetaCyc, so a group may be only a fragment of its pathway.

reaction | equation | compartment | EC | gene rule | PMID
rxn01332_c0: Phosphoenolpyruvate:D-erythrose-4-phosphate C-(1-carboxyvinyl)transferase (phosphate hydrolysing, 2-carboxy-2-oxoethyl-forming) | H2O + Phosphoenolpyruvate + D-Erythrose4-phosphate -> Phosphate + DAHP | cytosol | 2.5.1.54, 4.1.2.15 | - | -
rxn02212_c0: 2-Dehydro-3-deoxy-D-arabino-heptonate 7-phosphate phosphate-lyase (cyclyzing) | DAHP -> Phosphate + 5-Dehydroquinate | cytosol | 4.2.3.4 | - | -
rxn02213_c0: 3-Dehydroquinate hydro-lyase | 5-Dehydroquinate -> H2O + 3-Dehydroshikimate | cytosol | 4.2.1.10 | - | -
rxn01188_c0: 3-Dehydroshikimate hydro-lyase | 3-Dehydroshikimate -> H2O + Protocatechuate | cytosol | 4.2.1.118 | - | -